The Consensus Genome-Scale Metabolic Model of Yeast (hongzhonglu/digital_cell_course): Transport [c, g]
Organism: Saccharomyces cerevisiae S288C
12 reactions and 1 gene.

1. GDP transport (r_1801)
   GDP [Golgi] <=> GDP [cytoplasm]
   MetaNetX MNXR100096

2. H+ diffusion (r_1826)
   H+ [cytoplasm] <=> H+ [Golgi]
   MetaNetX MNXR100765

3. water diffusion (r_2095)
   H2O [cytoplasm] <=> H2O [Golgi]
   MetaNetX MNXR98641

4. ceramide transport (r_4051)
   ceramide backbone [Golgi] => ceramide backbone [cytoplasm]
   Note: pseudo-reaction part of the SLIMEr formalism (PR #112); units in mg/gDWh

5. inositol phosphomannosylinositol phosphoceramide transport (r_4052)
   inositol phosphomannosylinositol phosphoceramide backbone [Golgi] => inositol phosphomannosylinositol phosphoceramide backbone [cytoplasm]
   Note: pseudo-reaction part of the SLIMEr formalism (PR #112); units in mg/gDWh

6. inositol-P-ceramide transport (r_4053)
   inositol-P-ceramide backbone [Golgi] => inositol-P-ceramide backbone [cytoplasm]
   Note: pseudo-reaction part of the SLIMEr formalism (PR #112); units in mg/gDWh

7. mannosylinositol phosphorylceramide transport (r_4054)
   mannosylinositol phosphorylceramide backbone [Golgi] => mannosylinositol phosphorylceramide backbone [cytoplasm]
   Note: pseudo-reaction part of the SLIMEr formalism (PR #112); units in mg/gDWh

8. Calcium-transporting ATPase 2 (EC 3.6.3.8) (Golgi Ca(2+)-ATPase) (r_4238)
   H2O [Golgi] + Ca(2+) [cytoplasm] + ATP [Golgi] => H+ [Golgi] + phosphate [Golgi] + Ca(2+) [Golgi] + ADP [Golgi]
   Genes: PMR1
   Note: added after new annotation (PR #142)

9. phosphate transport (r_4607)
   phosphate [cytoplasm] <=> phosphate [Golgi]
   MetaNetX MNXR102871
   Note: added after Gapfilling (PR #185); rhea:32823; unknown transporter

10. UDP transport (r_4609)
   UDP [cytoplasm] <=> UDP [Golgi]
   MetaNetX MNXR105076
   Note: added after Gapfilling (PR #185); unknown transporter

11. UMP transport (r_4611)
   UMP [cytoplasm] <=> UMP [Golgi]
   MetaNetX MNXR105127
   Note: added after Gapfilling (PR #185); rhea:27926; unknown transporter

12. UDP-N-acetyl-alpha-D-glucosamine transport (r_4628)
   UDP-N-acetyl-alpha-D-glucosamine [cytoplasm] <=> UDP-N-acetyl-alpha-D-glucosamine [Golgi]
   MetaNetX MNXR105021
   Note: added after Gapfilling (PR #185); seed:rxn09342; unknown transporter